A KEGG organism pathway
Organism: Streptococcus dysgalactiae subsp. equisimilis 167 (Prokaryotes > Bacteria > Bacilli > Streptococcus)
Genes are placed on KEGG's reference pathway by orthology. The organism may not use every step.

Reaction sequence 1 (genes listed for only part of it)
1) 3-Phospho-D-glycerate => 3-Phosphonooxypyruvate. Reaction R01513. No gene is listed for this step.
2) 3-Phosphonooxypyruvate => O-Phospho-L-serine. O-Phospho-L-serine + 2-Oxoglutarate <=> 3-Phosphonooxypyruvate + L-Glutamate (R04173, EC 2.6.1.52). Catalysed by phosphoserine aminotransferase: SDSE167_0498.
3) O-Phospho-L-serine => L-Serine. O-Phospho-L-serine + H2O <=> L-Serine + Orthophosphate (R00582, EC 3.1.3.3). Catalysed by phosphoserine phosphatase: serB (SDSE167_0762).

Reaction sequence 2 (genes listed for only part of it)
1) D-Ribulose 5-phosphate + Formaldehyde => D-arabino-Hex-3-ulose 6-phosphate. Reaction R05338. No gene is listed for this step.
2) D-arabino-Hex-3-ulose 6-phosphate => D-Fructose 6-phosphate. Reaction R05339. No gene is listed for this step.
3) D-Fructose 6-phosphate => D-Fructose 1,6-bisphosphate. ATP + D-Fructose 6-phosphate <=> ADP + D-Fructose 1,6-bisphosphate (R00756, EC 2.7.1.11). Catalysed by 6-phosphofructokinase 1: pfkA (SDSE167_1207).
4) D-Fructose 1,6-bisphosphate <=> D-Glyceraldehyde 3-phosphate. D-Fructose 1,6-bisphosphate <=> Glycerone phosphate + D-Glyceraldehyde 3-phosphate (R01068, EC 4.1.2.13). Catalysed by fructose-bisphosphate aldolase, class II: SDSE167_0363.

Further reactions
Glycine => L-Serine. 5,10-Methylenetetrahydrofolate + Glycine + H2O <=> Tetrahydrofolate + L-Serine (R00945, EC 2.1.2.1). Catalysed by glycine hydroxymethyltransferase: glyA (SDSE167_1004).
2-Phospho-D-glycerate <=> Phosphoenolpyruvate. 2-Phospho-D-glycerate <=> Phosphoenolpyruvate + H2O (R00658, EC 4.2.1.11). Catalysed by enolase 1/2/3: eno (SDSE167_0764).
Phosphoenolpyruvate => Oxaloacetate. Orthophosphate + Oxaloacetate <=> H2O + Phosphoenolpyruvate + CO2 (R00345, EC 4.1.1.31). Catalysed by phosphoenolpyruvate carboxylase: ppc (SDSE167_0677).
Acetate <=> Acetyl phosphate. ATP + Acetate <=> ADP + Acetyl phosphate (R00315, EC 2.7.2.1). Catalysed by acetate kinase: ackA (SDSE167_0148).
Acetyl phosphate <=> Acetyl-CoA. Acetyl-CoA + Orthophosphate <=> CoA + Acetyl phosphate (R00230, EC 2.3.1.8). Catalysed by phosphate acetyltransferase: eutD (SDSE167_0987).
D-Fructose 1,6-bisphosphate => D-Fructose 6-phosphate. D-Fructose 1,6-bisphosphate + H2O <=> D-Fructose 6-phosphate + Orthophosphate (R00762, EC 3.1.3.11). Catalysed by fructose-1,6-bisphosphatase III: SDSE167_0720.
L-Serine => 5,10-Methylenetetrahydromethanopterin. L-Serine + 5,6,7,8-Tetrahydromethanopterin <=> 5,10-Methylenetetrahydromethanopterin + Glycine + H2O (R09099, EC 2.1.2.1). Catalysed by glycine hydroxymethyltransferase: glyA.
2-Phospho-D-glycerate <=> 3-Phospho-D-glycerate (R01518, EC 5.4.2.11). Catalysed by 2,3-bisphosphoglycerate-dependent phosphoglycerate mutase: gpmA (SDSE167_1578), SDSE167_0210, SDSE167_0218.

This pathway is Methane metabolism - Streptococcus dysgalactiae subsp. equisimilis 167.
KEGG pathway sdq00680
Class: Metabolism > Energy metabolism
